One subsystem of Pseudomonas aeruginosa PAO1 SEED model (binfalse/BiVeS-SBML), a genome-scale metabolic model of Pseudomonas aeruginosa PAO1: 8 reactions and 8 genes.

reaction | equation | compartment | EC | gene rule | PMID
chorismate pyruvate-lyase (4-hydroxybenzoate-forming) | Chorismate → Pyruvate + 4-Hydroxybenzoate | cytosol | 4.1.3.40 | peg.5354 | -
Hydroxybenzoate octaprenyltransferase | 4-Hydroxybenzoate + Farnesylfarnesylgeraniol → PPi + 3-Octaprenyl-4-hydroxybenzoate | cytosol | 2.5.1.- | peg.5355 | -
Octaprenyl-hydroxybenzoate decarboxylase | H+ + 3-Octaprenyl-4-hydroxybenzoate → CO2 + 2-Octaprenylphenol | cytosol | 4.1.1.- | peg.4018 | -
rxn03394 | NADPH + O2 + H+ + 2-Octaprenylphenol → H2O + NADP + 2-Octaprenyl-6-hydroxyphenol | cytosol | 1.14.13.- | peg.5062 | -
2-octaprenyl-6-hydroxyphenol methylase | S-Adenosyl-L-methionine + 2-Octaprenyl-6-hydroxyphenol ⇌ S-Adenosyl-homocysteine + H+ + 2-Octaprenyl-6-methoxyphenol | cytosol | 2.1.1.64 | peg.3171 | -
2-octaprenyl-6-methoxyphenol hydroxylase | O2 + 2-Octaprenyl-6-methoxyphenol → H2O + 2-Octaprenyl-6-methoxy-1,4-benzoquinone | cytosol | - | peg.5220 | -
rxn03397 | S-Adenosyl-L-methionine + 2-Octaprenyl-6-methoxy-1,4-benzoquinone → S-Adenosyl-homocysteine + H+ + 2-Octaprenyl-3-methyl-6-methoxy-1,4-benzoquinone | cytosol | 2.1.1.- | peg.5060 | -
2-Octaprenyl-3-methyl-6-methoxy-1,4-benzoquinone ,NADPH2:oxygen | NADPH + O2 + 2-Octaprenyl-3-methyl-6-methoxy-1,4-benzoquinone → H2O + NADP + 2-Octaprenyl-3-methyl-5-hydroxy-6-methoxy-1,4-benzoquinone | cytosol | 1.14.13.- | peg.656 | -

Subsystem: Ubiquinone Biosynthesis